16bestgem Ectocarpus sp6 SP: UDP-N-acetyl-D-galactosamine biosynthesis III
Organism: Ectocarpus
3 reactions and 15 genes.

reaction | equation | compartment | EC | gene rule | PMID
PGLUCISOM-RXN: beta-D-Glucose 6-phosphate ketol-isomerase | α-D-glucose 6-phosphate <=> β-D-fructofuranose 6-phosphate | cytosol | - | (Ecto_sp6_S_contig276_8315_1 and Ecto_sp6_S_contig8_16970_1) or (Ecto_sp6_S_contig145_3831_1 and Ecto_sp6_S_contig291_8710_1) or (Ecto_sp6_S_contig171_5008_1) or (Ecto_sp6_S_contig8_17175_1) or (Ecto_sp6_S_contig171_5008_1 and Ecto_sp6_S_contig291_8710_1 and Ecto_sp6_S_contig145_3831_1) or (Ecto_sp6_S_contig145_3831_1) or (Ecto_sp6_S_contig291_8710_1) or (Ecto_sp6_S_contig291_8709_1) | -
L-GLN-FRUCT-6-P-AMINOTRANS-RXN: D-fructose-6-phosphate amidotransferase | β-D-fructofuranose 6-phosphate + L-glutamine <=> D-glucosamine 6-phosphate + L-glutamate | cytosol | - | (Ecto_sp6_S_contig47_12760_1) or (Ecto_sp6_S_contig97_18692_1) or (Ecto_sp6_S_contig13_2650_1) or (Ecto_sp6_S_contig13_2650_1 and Ecto_sp6_S_contig47_12760_1) or (Ecto_sp6_S_contig65_15435_1) | -
RXN-13760 | UTP + N-acetyl-α-D-galactosamine 1-phosphate + H+ => diphosphate + UDP-N-acetyl-α-D-galactosamine | cytosol | - | (Ecto_sp6_S_contig98_18805_1) or (Ecto_sp6_S_contig280_8506_1 and Ecto_sp6_S_contig173_5026_1 and Ecto_sp6_S_contig6_14558_1) or (Ecto_sp6_S_contig280_8506_1 and Ecto_sp6_S_contig173_5026_1) or (Ecto_sp6_S_contig6_14558_1) | -